enterocyte_VMH_v3 (Anna-cell/mimeco): Transport (part 2 of 2)
Organism: Homo sapiens
237 reactions and 54 genes.
The model file names no subsystems; reactions are grouped by the subsystem or pathway that their identifiers have in BiGG, VMH, KEGG or MetaCyc, so a group may be only a fragment of its pathway.

- Cytidine [extracellular space] <-> Cytidine [cytosol]. cytidine facilated transport in cytosol, no gene assigned.
- 2 Sodium [extracellular space] + Cytidine [extracellular space] -> 2 Sodium [cytosol] + Cytidine [cytosol]. cytidine transport (1:2 Na/cytd cotransport), encoded by SLC28A3.
- ubiquinone-10 [extracellular space] <-> ubiquinone-10 [cytosol]. uptake of coenzyme q, no gene assigned.
- 2-deoxyadenosine [extracellular space] <-> 2-deoxyadenosine [cytosol]. deoxyadenosine transport via diffusion, no gene assigned.
- diglyceride [extracellular space] -> diglyceride [cytosol]. difussion of di-acyl glycerol accross the brush border membrane, no gene assigned.
- dATP [cytosol] -> dATP [mitochondrion]. transport of dATP into mitochondria, no gene assigned.
- dCTP [cytosol] -> dCTP [mitochondrion]. transport of dCTP into mitochondria, no gene assigned.
- Deoxycytidine [extracellular space] <-> Deoxycytidine [cytosol]. deoxycytidine transport via diffusion, no gene assigned.
- Deoxyguanosine [extracellular space] <-> Deoxyguanosine [cytosol]. deoyguanosine transport via diffusion, no gene assigned.
- dehydroascorbide(1-) [extracellular space] <-> dehydroascorbide(1-) [cytosol]. dehydroascorbate transport (uniport), no gene assigned.
- Dihydroxyacetone phosphate [mitochondrion] -> Dihydroxyacetone phosphate [cytosol]. transport of DHAP into cytosol, no gene assigned.
- Dihydroxyacetone phosphate [cytosol] -> Dihydroxyacetone phosphate [peroxisome]. dhap transport, no gene assigned.
- Deoxyinosine [extracellular space] <-> Deoxyinosine [cytosol]. deoxyinosine transport via diffusion, no gene assigned.
- dTTP [cytosol] -> dTTP [mitochondrion]. transport of dTTP into mitochondria, no gene assigned.
- Deoxyuridine [extracellular space] <-> Deoxyuridine [cytosol]. deoxyuridine transport via diffusion, no gene assigned.
- timnodonic acid C20:5, n-3 [extracellular space] -> timnodonic acid C20:5, n-3 [cytosol]. uptake of Eicosapentaenoic acid by the enterocytes, encoded by GOT2 or CD36.
- Fe3+ [cytosol] -> Fe3+ [boundary]. transport of ferrous iron into blood, encoded by SLC40A1.
- Folate [extracellular space] -> Folate [cytosol]. folate uptake into the enterocytes, no gene assigned.
- proton [extracellular space] + Folate [extracellular space] -> proton [cytosol] + Folate [cytosol]. folate uptake into the enterocytes, encoded by SLC46A1.
- D-Fructose [extracellular space] <-> D-Fructose [cytosol]. D-fructose transport in via uniport, no gene assigned.
- proton [extracellular space] + 4-Aminobutanoate [extracellular space] -> proton [cytosol] + 4-Aminobutanoate [cytosol]. transport of GABA by PAT1 in renal and intestinal cells, encoded by SLC36A1.
- D-Galactose [extracellular space] <-> D-Galactose [cytosol]. galactose transport (uniport), no gene assigned.
- D-Glucosamine [extracellular space] <-> D-Glucosamine [cytosol]. glucosamine transport (uniport), no gene assigned.
- 2 Sodium [extracellular space] + glycocholate [extracellular space] -> 2 Sodium [cytosol] + glycocholate [cytosol]. uptake of glycocholate, encoded by SLC10A2.
- D-glucose [extracellular space] <-> D-glucose [cytosol]. glucose transport (uniport), no gene assigned.
- D-glucose [cytosol] -> D-glucose [boundary]. transport of glucose into the portal blood, encoded by SLC2A2.
- gamma-linolenate [extracellular space] -> gamma-linolenate [cytosol]. uptake of gamma-linolenic acid by the enterocytes, encoded by GOT2 or CD36.
- gamma-linolenyl carnitine [cytosol] <-> gamma-linolenyl carnitine [mitochondrion]. transport of gamma-linolenyl carnitine into the mitochondrial matrix, encoded by SLC25A20.
- Sodium [boundary] + L-glutamine [boundary] -> Sodium [cytosol] + L-glutamine [cytosol]. L-glutamine reversible transport via sodium symport, encoded by SLC38A2.
- 2 Sodium [extracellular space] + Chloride [extracellular space] + Glycine [extracellular space] -> 2 Sodium [cytosol] + Chloride [cytosol] + Glycine [cytosol]. transport of Glycine into the intestinal cells by ATB0 transporter, encoded by SLC6A14.
- Sodium [extracellular space] + Glycine [extracellular space] -> Sodium [cytosol] + Glycine [cytosol]. transport of Glycine by the apical neutral amino acid transporters in kidney and intestine, encoded by SLC6A19 and (CLTRN or ACE2).
- Glycerol 3-phosphate [mitochondrion] <-> Glycerol 3-phosphate [cytosol]. glycerol-3-phopshate transport, cytoplasm, no gene assigned.
- Glycerol [extracellular space] <-> Glycerol [cytosol]. difussion of glycerol accross the brush border membrane, no gene assigned.
- proton [extracellular space] + Glycine [extracellular space] -> proton [cytosol] + Glycine [cytosol]. transport of Glycine by the apical PAT2 or PAT1  amino acid transporters in kidney and intestine, encoded by SLC36A1.
- Sodium [extracellular space] + Guanosine [extracellular space] -> Sodium [cytosol] + Guanosine [cytosol]. guanosine transport in via sodium symport, no gene assigned.
- Guanosine [extracellular space] <-> Guanosine [cytosol]. guanosine facilated transport in cytosol, no gene assigned.
- 2 Sodium [extracellular space] + Guanosine [extracellular space] -> 2 Sodium [cytosol] + Guanosine [cytosol]. guanosine transport in via sodium (1:2) symport, encoded by SLC28A3.
- H2O [extracellular space] <-> H2O [cytosol]. water transport into the enterocyte, no gene assigned.
- Hexadecenoate (n-C16:1) [extracellular space] <-> Hexadecenoate (n-C16:1) [cytosol]. diffusion reaction for Hexadecenoate (n-C16:1), no gene assigned.
- Hexadecenoate (n-C16:1) [boundary] <-> Hexadecenoate (n-C16:1) [cytosol]. fatty acid transport via diffusion, no gene assigned.
- Sodium [boundary] + L-histidine [boundary] -> Sodium [cytosol] + L-histidine [cytosol]. L-histidine transport in via sodium symport, encoded by SLC38A2.
- Sodium [extracellular space] + L-isoleucine [extracellular space] -> Sodium [cytosol] + L-isoleucine [cytosol]. transport of L-Isoleucine by the apical neutral amino acid transporters B(0)AT1 or B(0)AT2 in kidney, intestine or brain, encoded by SLC6A19 and (CLTRN or ACE2).
- L-alanine [boundary] + L-isoleucine [cytosol] -> L-alanine [cytosol] + L-isoleucine [boundary]. transport of L-Alanine into the cell and efflux of L-Isoleucine out of the cell by LAT2 on the basolateral surfaces of kidney and intestine., encoded by SLC7A8 and SLC3A2.
- L-isoleucine [cytosol] + L-asparagine [boundary] -> L-asparagine [cytosol] + L-isoleucine [boundary]. transport of L-Aaparagine into the cell and efflux of L-Isoleucine out of the cell by LAT2 on the basolateral surfaces of kidney and intestine., encoded by SLC7A8 and SLC3A2.
- L-glutamine [boundary] + L-isoleucine [cytosol] -> L-glutamine [cytosol] + L-isoleucine [boundary]. transport of L-Glutamine into the cell and efflux of L-Isoleucine out of the cell by LAT2 on the basolateral surfaces of kidney and intestine., encoded by SLC7A8 and SLC3A2.
- L-isoleucine [cytosol] + L-histidine [boundary] -> L-isoleucine [boundary] + L-histidine [cytosol]. transport of L-Histidine into the cell and efflux of L-Isoleucine out of the cell by LAT2 on the basolateral surfaces of kidney and intestine., encoded by SLC7A8 and SLC3A2.
- L-isoleucine [cytosol] + L-methionine [boundary] -> L-isoleucine [boundary] + L-methionine [cytosol]. transport of L-Methionine into the cell and efflux of L-Isoleucine out of the cell by LAT2 on the basolateral surfaces of kidney and intestine., encoded by SLC7A8 and SLC3A2.
- L-isoleucine [cytosol] + L-serine [boundary] -> L-isoleucine [boundary] + L-serine [cytosol]. transport of L-Serine into the cell and efflux of L-Isoleucine out of the cell by LAT2 on the basolateral surfaces of kidney and intestine., encoded by SLC7A8 and SLC3A2.
- L-isoleucine [cytosol] + L-threonine [boundary] -> L-isoleucine [boundary] + L-threonine [cytosol]. transport of L-Threonine into the cell and efflux of L-Isoleucine out of the cell by LAT2 on the basolateral surfaces of kidney and intestine., encoded by SLC7A8 and SLC3A2.
- L-isoleucine [cytosol] + L-tryptophan [boundary] -> L-isoleucine [boundary] + L-tryptophan [cytosol]. transport of L-Tryptophan into the cell and efflux of L-Isoleucine out of the cell by LAT2 on the basolateral surfaces of kidney and intestine., encoded by SLC7A8 and SLC3A2.
- L-isoleucine [cytosol] + L-tyrosine [boundary] -> L-isoleucine [boundary] + L-tyrosine [cytosol]. transport of L-Tyrosine into the cell and efflux of L-Isoleucine out of the cell by LAT2 on the basolateral surfaces of kidney and intestine., encoded by SLC7A8 and SLC3A2.
- L-isoleucine [cytosol] + L-valine [boundary] -> L-isoleucine [boundary] + L-valine [cytosol]. transport of L-Valine into the cell and efflux of L-Isoleucine out of the cell by LAT2 on the basolateral surfaces of kidney and intestine., encoded by SLC7A8 and SLC3A2.
- Sodium [extracellular space] + Inosine [extracellular space] -> Sodium [cytosol] + Inosine [cytosol]. inosine transport in via sodium symport, no gene assigned.
- Inosine [extracellular space] <-> Inosine [cytosol]. Inosine transport (diffusion), no gene assigned.
- 2 Sodium [extracellular space] + Inosine [extracellular space] -> 2 Sodium [cytosol] + Inosine [cytosol]. inosine transport in via sodium (1:2) symport, encoded by SLC28A3.
- proton [extracellular space] + (S)-lactate [extracellular space] -> proton [cytosol] + (S)-lactate [cytosol]. uptake of lactate by enterocyes., encoded by SLC16A1 and BSG.
- linoleate [extracellular space] -> linoleate [cytosol]. uptake of linoleic acid by the enterocytes, encoded by GOT2 or CD36.
- Linoleyl carnitine [cytosol] <-> Linoleyl carnitine [mitochondrion]. transport of Linoleyl carnitine into the mitochondrial matrix, encoded by SLC25A20.
- lysophosphatidylcholine [extracellular space] <-> lysophosphatidylcholine [cytosol]. difussion of lysophosphatidylcholine accross the brush border membrane, no gene assigned.
- monoacylglycerol 2 [extracellular space] <-> monoacylglycerol 2 [cytosol]. difussion of mono-acyl glycerol accross the brush border membrane, no gene assigned.
- Maltose [extracellular space] -> Maltose [cytosol]. uptake of maltose, no gene assigned.
- D-Mannose [extracellular space] <-> D-Mannose [cytosol]. mannose transport (uniport), no gene assigned.
- Sodium [extracellular space] + L-methionine [extracellular space] -> Sodium [cytosol] + L-methionine [cytosol]. transport of L-Methionine by the apical neutral amino acid transporter B(0)AT1 or B(0)AT2 in kidney, intestine or brain, encoded by SLC6A19 and (CLTRN or ACE2).
- Sodium [boundary] + L-methionine [boundary] -> Sodium [cytosol] + L-methionine [cytosol]. L-methionine transport in via sodium symport, encoded by SLC38A2.
- proton [extracellular space] + Nicotinate [extracellular space] -> proton [cytosol] + Nicotinate [cytosol]. absoprtion of nicotinate at the brush border of enterocytes, encoded by SLC22A13.
- Nicotinate [cytosol] -> Nicotinate [boundary]. release of nicotinate at the basolateral surface, no gene assigned.
- Nicotinate [extracellular space] -> Nicotinate [cytosol]. Nicotinic acid uptake, no gene assigned.
- Nicotinamide [extracellular space] -> Nicotinamide [cytosol]. Nicotinamide acid uptake, no gene assigned.
- Nicotinamide [cytosol] -> Nicotinamide [boundary]. release of nicotinamide at the basolateral surface, no gene assigned.
- Nitric oxide [cytosol] <-> Nitric oxide [extracellular space]. diffusion of nitric oxide into the lumen, no gene assigned.
- octanoate (n-C8:0) [extracellular space] <-> octanoate (n-C8:0) [cytosol]. diffusion of ocatdecanoate into enterocytes, no gene assigned.
- Phosphatidylcholine [cytosol] -> Phosphatidylcholine [boundary]. PCHOLHSTDe, no gene assigned.
- phosphatidylethanolamine [extracellular space] <-> phosphatidylethanolamine [cytosol]. uptake of phosphatidylethanolamine by diffusion, no gene assigned.
- Sodium [extracellular space] + L-phenylalanine [extracellular space] -> Sodium [cytosol] + L-phenylalanine [cytosol]. transport of L-Phenylalanine by the apical neutral amino acid transporters in kidney and intestine, encoded by SLC6A19 and (CLTRN or ACE2).
- proton [extracellular space] + Protoheme [extracellular space] -> proton [cytosol] + Protoheme [cytosol]. uptake of heme into enterocyte, encoded by SLC46A1.
- Protoheme [cytosol] -> Protoheme [boundary]. release of heme into the blood, encoded by FLVCR1.
- H2O [cytosol] + ATP(4-) [cytosol] + phylloquinone [extracellular space] -> proton [cytosol] + ADP [cytosol] + hydrogenphosphate [cytosol] + phylloquinone [cytosol]. Phylloquinone transport, no gene assigned.
- 3 Sodium [extracellular space] + hydrogenphosphate [extracellular space] <-> 3 Sodium [cytosol] + hydrogenphosphate [cytosol]. phosphate transport in/out via three Na+ symporter from lumen, encoded by SLC34A2.
- L-palmitoylcarnitine [cytosol] <-> L-palmitoylcarnitine [mitochondrion]. transport of Palmitoyl CoA into mitochondrial matrix, encoded by SLC25A20.
- 2 Palmitoyl-CoA (n-C16:0CoA) [cytosol] <-> 2 Palmitoyl-CoA (n-C16:0CoA) [endoplasmic reticulum]. transport of palmitoyl coA into the enterocytes, encoded by FABP1.
- Sodium [extracellular space] + L-proline [extracellular space] -> Sodium [cytosol] + L-proline [cytosol]. transport of L-Proline by the apical neutral amino acid transporters B(0)AT1 or B(0)AT2 in kidney, intestine or brain, encoded by SLC6A19 and (CLTRN or ACE2).
- proton [extracellular space] + D-proline [extracellular space] -> proton [cytosol] + D-proline [cytosol]. transport of D-Proline by the apical PAT2 or PAT1 amino acid transporters in kidney and intestine, encoded by SLC36A1.
- proton [extracellular space] + L-proline [extracellular space] -> proton [cytosol] + L-proline [cytosol]. transport of L-Proline by the apical PAT2 or PAT1 amino acid transporters in kidney and intestine, encoded by SLC36A1.
- Putrescine [boundary] <-> Putrescine [cytosol]. diffusion of putriscine into the endothelial cells, no gene assigned.
- Putrescine [extracellular space] <-> Putrescine [cytosol]. absorption for putrescine across the apical side, no gene assigned.
- Pyridoxamine [extracellular space] <-> Pyridoxamine [cytosol]. pyridoxamine transport via diffusion, no gene assigned.
- Pyridoxine [extracellular space] <-> Pyridoxine [cytosol]. pyridoxine transport via diffusion, no gene assigned.
- Pyridoxal [extracellular space] <-> Pyridoxal [cytosol]. pyridoxal transport via diffusion, no gene assigned.
- All-trans-Retinol [extracellular space] -> All-trans-Retinol [cytosol]. transport of retinol into the intestine and liver cells, encoded by RBP4 and STRA6 and (RBP1 or RBP2).
- Riboflavin [extracellular space] -> Riboflavin [cytosol]. absoprtion of riboflavin by diffusion, no gene assigned.
- H2O [cytosol] + ATP(4-) [cytosol] + Riboflavin [cytosol] -> proton [cytosol] + ADP [cytosol] + hydrogenphosphate [cytosol] + Riboflavin [boundary]. release of riboflavin into the portal blood., encoded by SLC52A1.
- H2O [cytosol] + ATP(4-) [cytosol] + Riboflavin [extracellular space] -> proton [cytosol] + ADP [cytosol] + hydrogenphosphate [cytosol] + Riboflavin [cytosol]. riboflavin transport (ATP dependent), encoded by SLC52A3.
- D-ribose [extracellular space] <-> D-ribose [cytosol]. uptake of ribose by enterocyes, no gene assigned.
- R total 2 position [extracellular space] <-> R total 2 position [cytosol]. difussion of fatty acid accross the brush border membrane, no gene assigned.
- Coenzyme A [cytosol] + ATP(4-) [cytosol] + R total 3 position [extracellular space] -> AMP [cytosol] + Diphosphate [cytosol] + R total 3 Coenzyme A [cytosol]. uptake of Rtotal3 by enterocytes, encoded by SLC27A4.
- R total 3 position [extracellular space] <-> R total 3 position [cytosol]. difussion of fatty acid accross the brush border membrane, no gene assigned.
- R total [extracellular space] <-> R total [cytosol]. difussion of fatty acid accross the brush border membrane, no gene assigned.
- D-glucitol [extracellular space] -> D-glucitol [cytosol]. diffusion of sorbitol into the enterocytes, no gene assigned.
- D-glucitol [cytosol] <-> D-glucitol [boundary]. D-sorbitol transport, extracellular, no gene assigned.
- Sodium [boundary] + L-serine [boundary] -> Sodium [cytosol] + L-serine [cytosol]. L-serine via sodium symport, encoded by SLC38A2.
- Spermidine [extracellular space] <-> Spermidine [cytosol]. absorption for spermidine across the apical side, no gene assigned.
- Spermidine [cytosol] <-> Spermidine [boundary]. r0944, no gene assigned.
- spermine(4+) [extracellular space] <-> spermine(4+) [cytosol]. absorption for spermine across the apical side, no gene assigned.
- stearoylcarnitine [cytosol] <-> stearoylcarnitine [mitochondrion]. transport of Stearoyl-CoA  into mitochondrial matrix, no gene assigned.
- stearidonyl carnitine [cytosol] <-> stearidonyl carnitine [mitochondrion]. transport of stearidonyl coenzyme A into mitochondrial matrix, encoded by SLC25A20.
- triglyceride [cytosol] -> triglyceride [boundary]. TAGHSTDe, no gene assigned.
- Taurine [cytosol] -> Taurine [boundary]. exit of taurine from the enterocytes, no gene assigned.
- 2 Sodium [extracellular space] + taurocholic acid [extracellular space] -> 2 Sodium [cytosol] + taurocholic acid [cytosol]. uptake of taurocholic acid, encoded by SLC10A2.
- tetradecanoyl carnitine [cytosol] <-> tetradecanoyl carnitine [mitochondrion]. transport of Tetradecanoyl-CoA into mitochondrial matrix, no gene assigned.
- Sodium [extracellular space] + Thymidine [extracellular space] -> Sodium [cytosol] + Thymidine [cytosol]. thymidine transport in via sodium symport, no gene assigned.
- 2 Sodium [extracellular space] + Thymidine [extracellular space] -> 2 Sodium [cytosol] + Thymidine [cytosol]. thymidine transport (1:2 Na/Thymd cotransport), encoded by SLC28A3.
- proton [cytosol] + Thiamin [extracellular space] <-> proton [extracellular space] + Thiamin [cytosol]. Thiamine transport in via proton  antiport, no gene assigned.
- Thymidine [extracellular space] -> Thymidine [cytosol]. thymd transport, no gene assigned.
- Timnodonyl carnitine [cytosol] <-> Timnodonyl carnitine [mitochondrion]. transport of timnodonyl coenzyme A into mitochondrial matrix, encoded by SLC25A20.
- Sodium [extracellular space] + L-tryptophan [extracellular space] -> Sodium [cytosol] + L-tryptophan [cytosol]. transport of L-Tryptophan by the apical neutral amino acid transporters in kidney and intestine, encoded by SLC6A19 and (CLTRN or ACE2).
- Sodium [extracellular space] + L-tyrosine [extracellular space] -> Sodium [cytosol] + L-tyrosine [cytosol]. transport of L-Tyrosine by the apical neutral amino acid transporter B(0)AT1 in kidney and intestine, encoded by SLC6A19 and (CLTRN or ACE2).
- Sodium [extracellular space] + Uridine [extracellular space] -> Sodium [cytosol] + Uridine [cytosol]. uridine transport in via sodium symport, no gene assigned.
- Uridine [extracellular space] <-> Uridine [cytosol]. uridine facilated transport in cytosol, no gene assigned.
- 2 Sodium [extracellular space] + Uridine [extracellular space] -> 2 Sodium [cytosol] + Uridine [cytosol]. uridine transport in via sodium symport (1:2), encoded by SLC28A3.
- Sodium [extracellular space] + L-valine [extracellular space] -> Sodium [cytosol] + L-valine [cytosol]. transport of L-Valine by the apical neutral amino acid transporters B(0)AT1 or B(0)AT2 in kidney, intestine or brain, encoded by SLC6A19 and (CLTRN or ACE2).
- calciol [extracellular space] <-> calciol [cytosol]. uptake of vitamin D by enterocytes, no gene assigned.
- calciol [cytosol] <-> calciol [boundary]. release of vitamin D into lymph, no gene assigned.
- (+)-alpha-tocopherol [extracellular space] -> (+)-alpha-tocopherol [cytosol]. uptake of alpha-Tocopherol into the enterocytes, encoded by SCARB1 and NPC1L1.
- cholesterol ester [cytosol] -> cholesterol ester [boundary]. XOLEST2HSTDlu, no gene assigned.
- xylitol [extracellular space] <-> xylitol [cytosol]. Xylitol transport via passive diffusion, no gene assigned.
- Ammonium [cytosol] <-> Ammonium [mitochondrion]. r0838, encoded by HIBCH.
- Isocitrate [mitochondrion] + (S)-malate(2-) [cytosol] <-> Isocitrate [cytosol] + (S)-malate(2-) [mitochondrion]. r0913, no gene assigned.
- L-citrulline [cytosol] <-> citr_L [boundary]. CITRte, no gene assigned.
- 3 Sodium [extracellular space] + proton [extracellular space] + D-aspartate(1-) [extracellular space] + potassium [cytosol] -> proton [cytosol] + 3 Sodium [cytosol] + D-aspartate(1-) [cytosol] + potassium [extracellular space]. D-aspartate transport via Na, H symport and K antiport, no gene assigned.
- proton [cytosol] + potassium [extracellular space] <-> proton [extracellular space] + potassium [cytosol]. potassium/proton antiport at the apical surface of enterocyte, no gene assigned.
- 3 Sodium [extracellular space] + proton [extracellular space] + potassium [cytosol] + L-aspartate(1-) [extracellular space] -> proton [cytosol] + 3 Sodium [cytosol] + L-aspartate(1-) [cytosol] + potassium [extracellular space]. L-aspartate transport via Na, H symport and K antiport, no gene assigned.
- 3 Sodium [extracellular space] + proton [extracellular space] + potassium [cytosol] + L-glutamate(1-) [extracellular space] -> proton [cytosol] + 3 Sodium [cytosol] + L-glutamate(1-) [cytosol] + potassium [extracellular space]. Glutamate transport via Na, H symport and K antiport, no gene assigned.
- potassium [cytosol] -> potassium [boundary]. r1492, no gene assigned.
- H2O [cytosol] + ATP(4-) [cytosol] + cholesterol [cytosol] -> proton [cytosol] + ADP [cytosol] + hydrogenphosphate [cytosol] + cholesterol [boundary]. efflux of Cholesterol into the lymph, encoded by ABCA1.
- H2O [cytosol] + ATP(4-) [cytosol] + cholesterol [cytosol] -> proton [cytosol] + ADP [cytosol] + hydrogenphosphate [cytosol] + cholesterol [extracellular space]. efflux of Cholesterol from the enterocytes into lumen, encoded by ABCG5 and ABCG8.
- cholesterol [extracellular space] -> cholesterol [cytosol]. difussion of cholesterol accross the brush border membrane, no gene assigned.
- cholesterol [extracellular space] -> cholesterol [cytosol]. uptake of Cholesterol from the lumen, encoded by NPC1L1.